One subsystem of SRR9222392.asm1 (Gibbons-Lab/2021_microbiome_course_data), a genome-scale metabolic model of an organism or community that the file does not name: 9 reactions and 5 genes.
The model file names no subsystems; reactions are grouped by the subsystem or pathway that their identifiers have in BiGG, VMH, KEGG or MetaCyc, so a group may be only a fragment of its pathway.

1. 2-methylpropanoyl-CoA enzyme N6-dihydrolipoyllysine
   Dihydrolipoamide + Isobutyryl-CoA <-> S-(2-Methylpropanoyl)-dihydrolipoamide + CoA + H+  (cytosol)

2. BKDA2
   3-Methyl-2-oxobutanoate + Lipoamide -> S-(2-Methylpropanoyl)-dihydrolipoamide + CO2  (cytosol)

3. Glycerate kinase
   ATP + (R)-Glycerate -> 3-Phospho-D-glycerate + ADP + H+  (cytosol)
   Genes: k79_352_11

4. Glycerophosphodiester phosphodiesterase (Glycerophosphocholine)
   Sn-Glycero-3-phosphocholine + H2O -> Choline + Glycerol 3-phosphate + H+  (extracellular space)
   Genes: k79_845_25 or k79_868_100

5. Glycerophosphodiester phosphodiesterase (Glycerophosphoethanolamine)
   Glycerophosphoglycerol + H2O -> Glycerol 3-phosphate + Glycerol + H+  (extracellular space)
   Genes: k79_845_25 or k79_868_100

6. Glycerophosphodiester phosphodiesterase (Glycerophosphoserine)
   Glycerophosphoserine + H2O -> Glycerol 3-phosphate + H+ + L-Serine  (extracellular space)
   Genes: k79_845_25 or k79_868_100

7. Glycerophosphodiester phosphodiesterase (Glycerophosphoglycerol)
   Glycerophosphoglycerol [extracellular space] + H2O [cytosol] -> Glycerol 3-phosphate [cytosol] + Glycerol [cytosol] + H+ [cytosol]
   Genes: k79_845_25 or k79_868_100

8. Glycerol kinase (reversible)
   ATP + Glycerol -> ADP + Glycerol 3-phosphate + H+  (cytosol)
   Genes: k79_339_45

9. NAD diphosphatase, peroxisomal
   H2O + NAD+ <-> AMP + NMN + 2 H+  (cytosol)
   Genes: k79_152_7

Genes: k79_352_11, k79_339_45, k79_845_25, k79_868_100, k79_152_7

Subsystem: Lipid Metabolism